Reactions with no subsystem in Komagataella phaffii GS115 (part 21 of 128)
Subsystem of pcSecPichia (edkerk/pcSecYeastSpecies), a genome-scale metabolic model of Komagataella phaffii GS115. It holds 18061 reactions and 849 genes.

3422. PAS_chr1-3_0161_GPI_the luminal part of the protein is attached to a GPI anchor via a phosphoethanolaminethe luminal part of the protein is attached to a GPI anchor via a phosphoethanolamine_GPIR_complex (PAS_chr1-3_0161_GPIRI_sec_GPIR_complex)
   6-O-2-O-((2-aminoethyl)phosphoryl)-alpha-D-mannosyl-(1-2)-{alpha-D-mannosyl-2-O-((2-aminoethyl)phosphoryl)-(1-2)-alpha-D-mannosyl-(1-6)-2-O-((2-aminoethyl)phosphoryl)-alpha-D-mannosyl-(1-4)-alpha-D-glucosaminyl}-O-acyl-1-phosphatidyl-1D-myo-inositol + PAS_chr1-3_0161 → H2O + PAS_chr1-3_0161_GPI_G1  (endoplasmic reticulum)

3423. PAS_chr1-3_0161_GPI_removes the acyl chain from the inositol_Bst1p (PAS_chr1-3_0161_GPIRII_sec_Bst1p_complex)
   PAS_chr1-3_0161_GPI_G1 → hdca + PAS_chr1-3_0161_GPI_G2  (endoplasmic reticulum)

3424. PAS_chr1-3_0161_GPI_removal of the unsaturated acyl chain at the sn-2 position of diacylglycerol to form lyso-GPI_Per1p (PAS_chr1-3_0161_GPIRIII_sec_Per1p_complex)
   H2O + PAS_chr1-3_0161_GPI_G2 → ocdcea + PAS_chr1-3_0161_GPI_G3  (endoplasmic reticulum)

3425. PAS_chr1-3_0161_GPI_C26 saturated acyl chain is transferred to the sn-2 position_Gup1p (PAS_chr1-3_0161_GPIRIV_sec_Gup1p_complex)
   Hexacosanoyl-CoA + PAS_chr1-3_0161_GPI_G3 → H+ + CoA + PAS_chr1-3_0161_GPI_G4  (endoplasmic reticulum)

3426. PAS_chr1-3_0161_GPI_the lipid moiety is further changed to ceramide consisting of PHS with a hydroxy-C26 fatty acid_Cwh43p_Las21p_Mcd4p_complex (PAS_chr1-3_0161_GPIRV_sec_Cwh43p_Las21p_Mcd4p_complex)
   Ceramide 3 Phytosphingosinen C260OH C44H89NO5 + PAS_chr1-3_0161_GPI_G4 → 1,2-Diacylglycerol, yeast-specific + PAS_chr1-3_0161_GPI_G5  (endoplasmic reticulum)

3427. PAS_chr1-3_0161_GPI_removes a PEtN on the second mannose_Ted1p (PAS_chr1-3_0161_GPIRVI_sec_Ted1p_complex)
   H2O + PAS_chr1-3_0161_GPI_G5 → ethamp + PAS_chr1-3_0161_GPI_G6  (endoplasmic reticulum)

3428. PAS_chr1-3_0209_GPI_the luminal part of the protein is attached to a GPI anchor via a phosphoethanolaminethe luminal part of the protein is attached to a GPI anchor via a phosphoethanolamine_GPIR_complex (PAS_chr1-3_0209_GPIRI_sec_GPIR_complex)
   6-O-2-O-((2-aminoethyl)phosphoryl)-alpha-D-mannosyl-(1-2)-{alpha-D-mannosyl-2-O-((2-aminoethyl)phosphoryl)-(1-2)-alpha-D-mannosyl-(1-6)-2-O-((2-aminoethyl)phosphoryl)-alpha-D-mannosyl-(1-4)-alpha-D-glucosaminyl}-O-acyl-1-phosphatidyl-1D-myo-inositol + PAS_chr1-3_0209 → H2O + PAS_chr1-3_0209_GPI_G1  (endoplasmic reticulum)

3429. PAS_chr1-3_0209_GPI_removes the acyl chain from the inositol_Bst1p (PAS_chr1-3_0209_GPIRII_sec_Bst1p_complex)
   PAS_chr1-3_0209_GPI_G1 → hdca + PAS_chr1-3_0209_GPI_G2  (endoplasmic reticulum)

3430. PAS_chr1-3_0209_GPI_removal of the unsaturated acyl chain at the sn-2 position of diacylglycerol to form lyso-GPI_Per1p (PAS_chr1-3_0209_GPIRIII_sec_Per1p_complex)
   H2O + PAS_chr1-3_0209_GPI_G2 → ocdcea + PAS_chr1-3_0209_GPI_G3  (endoplasmic reticulum)

3431. PAS_chr1-3_0209_GPI_C26 saturated acyl chain is transferred to the sn-2 position_Gup1p (PAS_chr1-3_0209_GPIRIV_sec_Gup1p_complex)
   Hexacosanoyl-CoA + PAS_chr1-3_0209_GPI_G3 → H+ + CoA + PAS_chr1-3_0209_GPI_G4  (endoplasmic reticulum)

3432. PAS_chr1-3_0209_GPI_the lipid moiety is further changed to ceramide consisting of PHS with a hydroxy-C26 fatty acid_Cwh43p_Las21p_Mcd4p_complex (PAS_chr1-3_0209_GPIRV_sec_Cwh43p_Las21p_Mcd4p_complex)
   Ceramide 3 Phytosphingosinen C260OH C44H89NO5 + PAS_chr1-3_0209_GPI_G4 → 1,2-Diacylglycerol, yeast-specific + PAS_chr1-3_0209_GPI_G5  (endoplasmic reticulum)

3433. PAS_chr1-3_0209_GPI_removes a PEtN on the second mannose_Ted1p (PAS_chr1-3_0209_GPIRVI_sec_Ted1p_complex)
   H2O + PAS_chr1-3_0209_GPI_G5 → ethamp + PAS_chr1-3_0209_GPI_G6  (endoplasmic reticulum)

3434. PAS_chr2-2_0350_GPI_the luminal part of the protein is attached to a GPI anchor via a phosphoethanolaminethe luminal part of the protein is attached to a GPI anchor via a phosphoethanolamine_GPIR_complex (PAS_chr2-2_0350_GPIRI_sec_GPIR_complex)
   6-O-2-O-((2-aminoethyl)phosphoryl)-alpha-D-mannosyl-(1-2)-{alpha-D-mannosyl-2-O-((2-aminoethyl)phosphoryl)-(1-2)-alpha-D-mannosyl-(1-6)-2-O-((2-aminoethyl)phosphoryl)-alpha-D-mannosyl-(1-4)-alpha-D-glucosaminyl}-O-acyl-1-phosphatidyl-1D-myo-inositol + PAS_chr2-2_0350 → H2O + PAS_chr2-2_0350_GPI_G1  (endoplasmic reticulum)

3435. PAS_chr2-2_0350_GPI_removes the acyl chain from the inositol_Bst1p (PAS_chr2-2_0350_GPIRII_sec_Bst1p_complex)
   PAS_chr2-2_0350_GPI_G1 → hdca + PAS_chr2-2_0350_GPI_G2  (endoplasmic reticulum)

3436. PAS_chr2-2_0350_GPI_removal of the unsaturated acyl chain at the sn-2 position of diacylglycerol to form lyso-GPI_Per1p (PAS_chr2-2_0350_GPIRIII_sec_Per1p_complex)
   H2O + PAS_chr2-2_0350_GPI_G2 → ocdcea + PAS_chr2-2_0350_GPI_G3  (endoplasmic reticulum)

3437. PAS_chr2-2_0350_GPI_C26 saturated acyl chain is transferred to the sn-2 position_Gup1p (PAS_chr2-2_0350_GPIRIV_sec_Gup1p_complex)
   Hexacosanoyl-CoA + PAS_chr2-2_0350_GPI_G3 → H+ + CoA + PAS_chr2-2_0350_GPI_G4  (endoplasmic reticulum)

3438. PAS_chr2-2_0350_GPI_the lipid moiety is further changed to ceramide consisting of PHS with a hydroxy-C26 fatty acid_Cwh43p_Las21p_Mcd4p_complex (PAS_chr2-2_0350_GPIRV_sec_Cwh43p_Las21p_Mcd4p_complex)
   Ceramide 3 Phytosphingosinen C260OH C44H89NO5 + PAS_chr2-2_0350_GPI_G4 → 1,2-Diacylglycerol, yeast-specific + PAS_chr2-2_0350_GPI_G5  (endoplasmic reticulum)

3439. PAS_chr2-2_0350_GPI_removes a PEtN on the second mannose_Ted1p (PAS_chr2-2_0350_GPIRVI_sec_Ted1p_complex)
   H2O + PAS_chr2-2_0350_GPI_G5 → ethamp + PAS_chr2-2_0350_GPI_G6  (endoplasmic reticulum)

3440. PAS_chr4_0261_GPI_the luminal part of the protein is attached to a GPI anchor via a phosphoethanolaminethe luminal part of the protein is attached to a GPI anchor via a phosphoethanolamine_GPIR_complex (PAS_chr4_0261_GPIRI_sec_GPIR_complex)
   6-O-2-O-((2-aminoethyl)phosphoryl)-alpha-D-mannosyl-(1-2)-{alpha-D-mannosyl-2-O-((2-aminoethyl)phosphoryl)-(1-2)-alpha-D-mannosyl-(1-6)-2-O-((2-aminoethyl)phosphoryl)-alpha-D-mannosyl-(1-4)-alpha-D-glucosaminyl}-O-acyl-1-phosphatidyl-1D-myo-inositol + PAS_chr4_0261 → H2O + PAS_chr4_0261_GPI_G1  (endoplasmic reticulum)

3441. PAS_chr4_0261_GPI_removes the acyl chain from the inositol_Bst1p (PAS_chr4_0261_GPIRII_sec_Bst1p_complex)
   PAS_chr4_0261_GPI_G1 → hdca + PAS_chr4_0261_GPI_G2  (endoplasmic reticulum)

3442. PAS_chr4_0261_GPI_removal of the unsaturated acyl chain at the sn-2 position of diacylglycerol to form lyso-GPI_Per1p (PAS_chr4_0261_GPIRIII_sec_Per1p_complex)
   H2O + PAS_chr4_0261_GPI_G2 → ocdcea + PAS_chr4_0261_GPI_G3  (endoplasmic reticulum)

3443. PAS_chr4_0261_GPI_C26 saturated acyl chain is transferred to the sn-2 position_Gup1p (PAS_chr4_0261_GPIRIV_sec_Gup1p_complex)
   Hexacosanoyl-CoA + PAS_chr4_0261_GPI_G3 → H+ + CoA + PAS_chr4_0261_GPI_G4  (endoplasmic reticulum)

3444. PAS_chr4_0261_GPI_the lipid moiety is further changed to ceramide consisting of PHS with a hydroxy-C26 fatty acid_Cwh43p_Las21p_Mcd4p_complex (PAS_chr4_0261_GPIRV_sec_Cwh43p_Las21p_Mcd4p_complex)
   Ceramide 3 Phytosphingosinen C260OH C44H89NO5 + PAS_chr4_0261_GPI_G4 → 1,2-Diacylglycerol, yeast-specific + PAS_chr4_0261_GPI_G5  (endoplasmic reticulum)

3445. PAS_chr4_0261_GPI_removes a PEtN on the second mannose_Ted1p (PAS_chr4_0261_GPIRVI_sec_Ted1p_complex)
   H2O + PAS_chr4_0261_GPI_G5 → ethamp + PAS_chr4_0261_GPI_G6  (endoplasmic reticulum)

3446. dummyER_DSB_GPI_the luminal part of the protein is attached to a GPI anchor via a phosphoethanolaminethe luminal part of the protein is attached to a GPI anchor via a phosphoethanolamine_GPIR_complex (dummyER_GPIRI_sec_GPIR_complex)
   0.00866663 6-O-2-O-((2-aminoethyl)phosphoryl)-alpha-D-mannosyl-(1-2)-{alpha-D-mannosyl-2-O-((2-aminoethyl)phosphoryl)-(1-2)-alpha-D-mannosyl-(1-6)-2-O-((2-aminoethyl)phosphoryl)-alpha-D-mannosyl-(1-4)-alpha-D-glucosaminyl}-O-acyl-1-phosphatidyl-1D-myo-inositol + dummyER_DSB → 0.00866663 H2O + dummyER_DSB_GPI_G1  (endoplasmic reticulum)

3447. dummyER_DSB_GPI_removes the acyl chain from the inositol_Bst1p (dummyER_GPIRII_sec_Bst1p_complex)
   dummyER_DSB_GPI_G1 → 0.00866663 hdca + dummyER_DSB_GPI_G2  (endoplasmic reticulum)

3448. dummyER_DSB_GPI_removal of the unsaturated acyl chain at the sn-2 position of diacylglycerol to form lyso-GPI_Per1p (dummyER_GPIRIII_sec_Per1p_complex)
   0.00866663 H2O + dummyER_DSB_GPI_G2 → 0.00866663 ocdcea + dummyER_DSB_GPI_G3  (endoplasmic reticulum)

3449. dummyER_DSB_GPI_C26 saturated acyl chain is transferred to the sn-2 position_Gup1p (dummyER_GPIRIV_sec_Gup1p_complex)
   0.00866663 Hexacosanoyl-CoA + dummyER_DSB_GPI_G3 → 0.00866663 H+ + 0.00866663 CoA + dummyER_DSB_GPI_G4  (endoplasmic reticulum)

3450. dummyER_DSB_GPI_the lipid moiety is further changed to ceramide consisting of PHS with a hydroxy-C26 fatty acid_Cwh43p_Las21p_Mcd4p_complex (dummyER_GPIRV_sec_Cwh43p_Las21p_Mcd4p_complex)
   0.00866663 Ceramide 3 Phytosphingosinen C260OH C44H89NO5 + dummyER_DSB_GPI_G4 → 0.00866663 1,2-Diacylglycerol, yeast-specific + dummyER_DSB_GPI_G5  (endoplasmic reticulum)

3451. dummyER_DSB_GPI_removes a PEtN on the second mannose_Ted1p (dummyER_GPIRVI_sec_Ted1p_complex)
   0.00866663 H2O + dummyER_DSB_GPI_G5 → 0.00866663 ethamp + dummyER_DSB_GPI_G6  (endoplasmic reticulum)

3452. PAS_chr1-1_0459_GPI_removes a PEtN on the second mannose_Ted1p (PAS_chr1-1_0459_GPIRVI_sec_Ted1p_complex)
   H2O + PAS_chr1-1_0459_GPI_G5 → ethamp + PAS_chr1-1_0459_GPI_G6  (endoplasmic reticulum)

3453. Ceramide-1 synthase (24C), endoplasmic reticular (CERS124er_no_1_fwd)
   Sphinganine + Tetracosanoyl-CoA → H+ + CoA + Ceramide-1 (Sphinganine:n-C24:0)  (endoplasmic reticulum)
   Genes: PAS_chr1-1_0358

3454. alkaline ceramidase (ceramide-1), endoplasmic reticulum (CERASE124er_no_1_fwd)
   H+ + CoA + Ceramide-1 (Sphinganine:n-C24:0) → Sphinganine + Tetracosanoyl-CoA  (endoplasmic reticulum)
   Genes: PAS_chr2-2_0252

3455. Ceramide-1 synthase (24C), endoplasmic reticular (CERS124er_no_2_fwd)
   Sphinganine + Tetracosanoyl-CoA → H+ + CoA + Ceramide-1 (Sphinganine:n-C24:0)  (endoplasmic reticulum)
   Genes: PAS_chr2-2_0252

3456. 2-deoxyglucose-6-phosphatase (2DOXG6PP_no_1_fwd)
   H2O + 2-Deoxy-D-glucose 6-phosphate → Phosphate + 2-Deoxy-D-glucose  (cytoplasm)
   Genes: PAS_chr2-1_0016

3457. Thioredoxin, nuclear, irreversible (THIORDXni_no_1_fwd)
   Reduced thioredoxin + H2O2 → 2 H2O + Oxidized thioredoxin  (nucleus)
   Genes: PAS_chr4_0284

3458. Thioredoxin, nuclear, irreversible (THIORDXni_no_2_fwd)
   Reduced thioredoxin + H2O2 → 2 H2O + Oxidized thioredoxin  (nucleus)
   Genes: PAS_chr1-1_0155

3459. 5-Hydroxyindoleacetaldehyde:NAD+ oxidoreductase (5HOXINDACTOX_no_1_fwd)
   H2O + NAD+ + 5-Hydroxyindoleacetaldehyde → 2 H+ + NADH + 5-Hydroxyindoleacetate  (cytoplasm)
   Genes: PAS_chr1-4_0064

3460. acetyl-CoA C-acetyltransferase, mitochondrial (ACACT10m_no_1_fwd)
   CoA + 2-Methylacetoacetyl-CoA → Acetyl-CoA + Propanoyl-CoA  (mitochondrion)
   Genes: PAS_chr1-4_0304

3461. acetylornithine deacetylase (ACODA_no_1_fwd)
   H2O + N-Acetylornithine → Acetate + Ornithine  (cytoplasm)
   Genes: PAS_chr1-1_0129 Closed in the default model.

3462. acyl-carrier protein synthase (ACPS1_no_1_fwd)
   CoA + Apo-[acyl-carrier-protein] → H+ + Adenosine 3',5'-bisphosphate + acyl carrier protein  (cytoplasm)
   Genes: PAS_chr1-3_0190

3463. ADPribose diphosphatase (ADPRDP_no_1_fwd)
   H2O + ADP-ribose → 2 H+ + AMP + alpha-D-Ribose 5-phosphate  (cytoplasm)
   Genes: PAS_chr2-1_0760

3464. alkaline phosphatase (ALKPv_no_1_fwd)
   H2O + Dihydroxyacetone phosphate → Phosphate + Dihydroxyacetone  (vacuole)
   Genes: PAS_chr2-2_0084

3465. cysteine synthase (CYSSm_no_1_fwd)
   O-Acetyl-L-serine + Hydrogen sulfide → H+ + Acetate + L-Cysteine  (mitochondrion)
   Genes: PAS_chr2-1_0862

3466. Cysteinyl-tRNA synthetase (CYSTRSm)
   ATP + L-Cysteine + tRNA(Cys) → Diphosphate + AMP + L-Cysteinyl-tRNA(Cys)  (mitochondrion)

3467. cysteine synthase (CYSST_no_1_fwd)
   L-Cysteine + [Enzyme]-cysteine → L-Alanine + [Enzyme]-S-sulfanylcysteine  (mitochondrion)
   Genes: PAS_chr3_0037

3468. D-Alanine Oxidase (DALAOX_no_1_fwd)
   Oxygen + H2O + D-Alanine → H2O2 + Ammonium + Pyruvate  (peroxisome)
   Genes: PAS_chr3_0406

3469. diaminohydroxyphosphoribosylaminopryrimidine deaminase (25drapp) (DHPPDA2_no_1_fwd)
   H2O + H+ + 2,5-Diamino-6-(5'-phosphoribosylamino)-4-pyrimidineone → Ammonium + 5-Amino-6-(5'-phosphoribosylamino)uracil  (cytoplasm)
   Genes: PAS_chr1-3_0239

3470. fatty-acid--CoA ligase (octadecatrienoate) (FACOAL183_no_1_fwd)
   ATP + CoA + (9Z,12Z,15Z)-Octadecatrienoic acid → Diphosphate + AMP + (9Z,12Z,15Z)-Octadecatrienoyl-CoA  (cytoplasm)
   Genes: PAS_chr2-1_0785

3471. fatty-acid--CoA ligase (octadecatrienoate) (FACOAL183_no_2_fwd)
   ATP + CoA + (9Z,12Z,15Z)-Octadecatrienoic acid → Diphosphate + AMP + (9Z,12Z,15Z)-Octadecatrienoyl-CoA  (cytoplasm)
   Genes: PAS_chr4_0352

3472. fatty-acid--CoA ligase (octadecatrienoate) (FACOAL183_no_3_fwd)
   ATP + CoA + (9Z,12Z,15Z)-Octadecatrienoic acid → Diphosphate + AMP + (9Z,12Z,15Z)-Octadecatrienoyl-CoA  (cytoplasm)
   Genes: PAS_chr1-4_0080

3473. L-ascorbate:oxygen oxidoreductase (FEROc_no_1_fwd)
   4 H+ + Oxygen + 4 Fe2+ → 2 H2O + 4 Fe3+  (cytoplasm)
   Genes: PAS_chr2-1_0787

3474. glutamyl-tRNA(Gln) amidotransferase (GLNTRATm_no_1_fwd)
   H2O + ATP + L-Glutamine + L-Glutamyl-tRNA(Gln) → H+ + Phosphate + ADP + L-Glutamate + L-Glutaminyl-tRNA(Gln)  (mitochondrion)
   Genes: PAS_chr4_0705

3475. gluconokinase (GNK_no_1_fwd)
   ATP + D-gluconate → H+ + ADP + 6-Phospho-D-gluconate  (cytoplasm)
   Genes: PAS_chr1-4_0669

3476. guanylate cyclase (GUACYC_no_1_fwd)
   GTP → Diphosphate + 3',5'-Cyclic GMP  (cytoplasm)
   Genes: PAS_chr4_0356

3477. 3',5'-cyclic-nucleotide phosphodiesterase (PDE4_no_1_fwd)
   H2O + 3',5'-Cyclic GMP → H+ + GMP  (cytoplasm)
   Genes: PAS_FragB_0008

3478. Leukotriene A-4 hydrolase (LTA4H_no_1_fwd)
   H2O + Leukotriene A4 → Leukotriene B4  (cytoplasm)
   Genes: PAS_chr2-1_0487

3479. Methylamine oxidase (MAOX_no_1_fwd)
   H2O + Oxygen + Methylamine → Ammonium + H2O2 + Formaldehyde  (cytoplasm)
   Genes: PAS_chr2-1_0307

3480. Methylamine oxidase (MAOX_no_2_fwd)
   H2O + Oxygen + Methylamine → Ammonium + H2O2 + Formaldehyde  (cytoplasm)
   Genes: PAS_chr4_0621

3481. Methylamine oxidase (MAOX_no_3_fwd)
   H2O + Oxygen + Methylamine → Ammonium + H2O2 + Formaldehyde  (cytoplasm)
   Genes: PAS_chr1-4_0441

3482. (S)-Methylmalonate semialdehyde:NAD+ oxidoreductase (CoA-propanoylating) (MMTSAO_no_1_fwd)
   NAD+ + CoA + (S)-Methylmalonate semialdehyde → CO2 + NADH + Propanoyl-CoA  (mitochondrion)
   Genes: PAS_chr4_0470

3483. NAD diphosphatase (NADDP_no_1_fwd)
   H2O + NAD+ → 2 H+ + AMP + Nicotinamide D-ribonucleotide  (cytoplasm)
   Genes: PAS_chr1-1_0395

3484. ATPase (NTP1_no_1_fwd)
   H2O + ATP → H+ + Phosphate + ADP  (cytoplasm)
   Genes: PAS_chr3_0342

3485. ATPase (NTP1_no_2_fwd)
   H2O + ATP → H+ + Phosphate + ADP  (cytoplasm)
   Genes: PAS_chr1-3_0195

3486. ATPase (NTP1_no_3_fwd)
   H2O + ATP → H+ + Phosphate + ADP  (cytoplasm)
   Genes: PAS_chr1-1_0002

3487. ATPase (NTP1_no_4_fwd)
   H2O + ATP → H+ + Phosphate + ADP  (cytoplasm)
   Genes: PAS_chr1-1_0054

3488. ATPase (NTP1_no_5_fwd)
   H2O + ATP → H+ + Phosphate + ADP  (cytoplasm)
   Genes: PAS_chr1-1_0079

3489. ATPase (NTP1_no_6_fwd)
   H2O + ATP → H+ + Phosphate + ADP  (cytoplasm)
   Genes: PAS_chr1-1_0114

3490. ATPase (NTP1_no_7_fwd)
   H2O + ATP → H+ + Phosphate + ADP  (cytoplasm)
   Genes: PAS_chr1-1_0117

3491. ATPase (NTP1_no_8_fwd)
   H2O + ATP → H+ + Phosphate + ADP  (cytoplasm)
   Genes: PAS_chr1-1_0299

3492. ATPase (NTP1_no_9_fwd)
   H2O + ATP → H+ + Phosphate + ADP  (cytoplasm)
   Genes: PAS_chr1-1_0428

3493. ATPase (NTP1_no_10_fwd)
   H2O + ATP → H+ + Phosphate + ADP  (cytoplasm)
   Genes: PAS_chr1-4_0233

3494. ATPase (NTP1_no_11_fwd)
   H2O + ATP → H+ + Phosphate + ADP  (cytoplasm)
   Genes: PAS_chr1-4_0519

3495. ATPase (NTP1_no_12_fwd)
   H2O + ATP → H+ + Phosphate + ADP  (cytoplasm)
   Genes: PAS_chr2-1_0011

3496. ATPase (NTP1_no_13_fwd)
   H2O + ATP → H+ + Phosphate + ADP  (cytoplasm)
   Genes: PAS_chr2-1_0807

3497. ATPase (NTP1_no_14_fwd)
   H2O + ATP → H+ + Phosphate + ADP  (cytoplasm)
   Genes: PAS_chr2-1_0057

3498. ATPase (NTP1_no_15_fwd)
   H2O + ATP → H+ + Phosphate + ADP  (cytoplasm)
   Genes: PAS_chr2-1_0813

3499. ATPase (NTP1_no_16_fwd)
   H2O + ATP → H+ + Phosphate + ADP  (cytoplasm)
   Genes: PAS_chr2-1_0710

3500. ATPase (NTP1_no_17_fwd)
   H2O + ATP → H+ + Phosphate + ADP  (cytoplasm)
   Genes: PAS_chr2-1_0756

3501. ATPase (NTP1_no_18_fwd)
   H2O + ATP → H+ + Phosphate + ADP  (cytoplasm)
   Genes: PAS_chr3_0342

3502. ATPase (NTP1_no_19_fwd)
   H2O + ATP → H+ + Phosphate + ADP  (cytoplasm)
   Genes: PAS_chr3_0731

3503. ATPase (NTP1_no_20_fwd)
   H2O + ATP → H+ + Phosphate + ADP  (cytoplasm)
   Genes: PAS_chr3_0881

3504. ATPase (NTP1_no_21_fwd)
   H2O + ATP → H+ + Phosphate + ADP  (cytoplasm)
   Genes: PAS_chr3_0918

3505. ATPase (NTP1_no_22_fwd)
   H2O + ATP → H+ + Phosphate + ADP  (cytoplasm)
   Genes: PAS_chr3_1006

3506. ATPase (NTP1_no_23_fwd)
   H2O + ATP → H+ + Phosphate + ADP  (cytoplasm)
   Genes: PAS_chr3_1091

3507. ATPase (NTP1_no_24_fwd)
   H2O + ATP → H+ + Phosphate + ADP  (cytoplasm)
   Genes: PAS_chr4_0736 and PAS_chr4_0731 and PAS_chr4_0226 and PAS_chr4_0300 and PAS_chr4_0387

3508. ATPase (NTP1_no_25_fwd)
   H2O + ATP → H+ + Phosphate + ADP  (cytoplasm)
   Genes: PAS_chr4_0419 and PAS_chr4_0732

3509. ATPase (NTP1er_no_1_fwd)
   ATP + H2O → ADP + Phosphate + H+  (endoplasmic reticulum)
   Genes: PAS_chr2-1_0140

3510. ATPase (NTP1er_no_2_fwd)
   ATP + H2O → ADP + Phosphate + H+  (endoplasmic reticulum)
   Genes: PAS_chr3_0230

3511. ATPase (NTP1er_no_3_fwd)
   ATP + H2O → ADP + Phosphate + H+  (endoplasmic reticulum)
   Genes: PAS_chr3_0368

3512. ATPase (NTP1er_no_4_fwd)
   ATP + H2O → ADP + Phosphate + H+  (endoplasmic reticulum)
   Genes: PAS_FragD_0026

3513. ATPase (NTP1g_no_1_fwd)
   ATP + H2O → ADP + Phosphate + H+  (Golgi)
   Genes: PAS_chr1-4_0325

3514. ATPase (NTP1g_no_2_fwd)
   ATP + H2O → ADP + Phosphate + H+  (Golgi)
   Genes: PAS_chr4_0662

3515. ATPase (NTP1m_no_1_fwd)
   H2O + ATP → H+ + Phosphate + ADP  (mitochondrion)
   Genes: PAS_chr3_0365

3516. ATPase (NTP1m_no_2_fwd)
   H2O + ATP → H+ + Phosphate + ADP  (mitochondrion)
   Genes: PAS_chr3_0402

3517. nucleoside-triphosphatase (GTP) (NTP3v_no_1_fwd)
   H2O + GTP → Phosphate + GDP + H+  (vacuole)
   Genes: PAS_chr1-4_0644

3518. nucleoside-triphosphatase (GTP) (NTP3v_no_2_fwd)
   H2O + GTP → Phosphate + GDP + H+  (vacuole)
   Genes: PAS_chr4_0219

3519. Prolyl-tRNA synthetase (PROTRSm_no_1_fwd)
   ATP + L-Proline + tRNA(Pro) → Diphosphate + AMP + L-Prolyl-tRNA(Pro)  (mitochondrion)
   Genes: PAS_chr1-1_0391

3520. superoxide dismutase (SPODM_no_1_fwd)
   2 H+ + 2 Superoxide anion → Oxygen + H2O2  (cytoplasm)
   Genes: PAS_chr4_0786

3521. superoxide dismutase (SPODM_no_2_fwd)
   2 H+ + 2 Superoxide anion → Oxygen + H2O2  (cytoplasm)
   Genes: PAS_chr1-1_0275

3522. superoxide dismutase (SPODMm_no_1_fwd)
   2 H+ + 2 Superoxide anion → H2O2 + Oxygen  (mitochondrion)
   Genes: PAS_chr2-1_0230

3523. superoxide dismutase (SPODMm_no_2_fwd)
   2 H+ + 2 Superoxide anion → H2O2 + Oxygen  (mitochondrion)
   Genes: PAS_chr1-4_0071

3524. superoxide dismutase (SPODMm_no_3_fwd)
   2 H+ + 2 Superoxide anion → H2O2 + Oxygen  (mitochondrion)
   Genes: PAS_chr4_0788

3525. superoxide dismutase (SPODMm_no_4_fwd)
   2 H+ + 2 Superoxide anion → H2O2 + Oxygen  (mitochondrion)
   Genes: PAS_chr1-1_0275

3526. D-arabinitol dehydrogenase (D-xyulose-forming) (ABTDG_no_1_fwd)
   H+ + NADH + D-Xylulose → NAD+ + D-Arabitol  (cytoplasm)
   Genes: PAS_chr2-1_0775

3527. 3-hydroxyisobutyryl-CoA hydrolase, mitochondrial (3HBCOAHLm_no_1_fwd)
   H2O + (S)-3-Hydroxyisobutyryl-CoA → H+ + CoA + (S)-3-Hydroxyisobutyrate  (mitochondrion)
   Genes: PAS_chr3_0937

3528. ATP:NADH 2'-phosphotransferase (NADHKm_no_1_fwd)
   ATP + NADH → H+ + ADP + NADPH  (mitochondrion)
   Genes: PAS_chr1-4_0124

3529. GTP 8,9-hydrolase (GTP89H_no_1_fwd)
   H2O + H+ + GTP → Formamidopyrimidine nucleoside triphosphate  (cytoplasm)
   Genes: PAS_chr1-1_0062

3530. formamidopyrimidine nucleoside triphosphate amidohydrolase (FAPTPAH_no_1_fwd)
   H2O + Formamidopyrimidine nucleoside triphosphate → 2 H+ + Formate + 2,5-Diaminopyrimidine nucleoside triphosphate  (cytoplasm)
   Genes: PAS_chr1-1_0062

3531. 2,5-Diaminopyrimidine nucleoside triphosphate mutase (25DAPTPM_no_1_fwd)
   2,5-Diaminopyrimidine nucleoside triphosphate → 2,5-Diamino-6-(5'-triphosphoryl-3',4'-trihydroxy-2'-oxopentyl)-amino-4-oxopyrimidine  (cytoplasm)
   Genes: PAS_chr1-1_0062

3532. 2-Amino-4-hydroxy-6-(erythro-1,2,3-trihydroxypropyl) dihydropteridine triphosphate hydrolase (OXPTPH_no_1_fwd)
   2,5-Diamino-6-(5'-triphosphoryl-3',4'-trihydroxy-2'-oxopentyl)-amino-4-oxopyrimidine → H2O + 2-Amino-4-hydroxy-6-(erythro-1,2,3-trihydroxypropyl)dihydropteridine triphosphate  (cytoplasm)
   Genes: PAS_chr1-1_0062

3533. alkaline phosphatase (Dihydroneopterin) (AKP1_no_1_fwd)
   3 H2O + 2-Amino-4-hydroxy-6-(erythro-1,2,3-trihydroxypropyl)dihydropteridine triphosphate → 2 H+ + 3 Phosphate + Dihydroneopterin  (cytoplasm)
   Genes: PAS_chr2-2_0084

3534. Isocitrate lyase (ICLx_no_1_fwd)
   Isocitrate → Glyoxylate + Succinate  (peroxisome)
   Genes: PAS_chr1-4_0338

3535. ATP:oligophosphate phosphotransferase (OLIGOPK_no_1_fwd)
   5 Phosphate + 5 ATP → oligophosphate (5-P) + 5 ADP  (vacuole)
   Genes: PAS_chr1-4_0017

3536. Endopolyhosphatase (POLYPPE_no_1_fwd)
   20 oligophosphate (5-P) → polyphosphate (100-P) + 20 H2O  (vacuole)
   Genes: PAS_chr1-4_0017

3537. Endopolyhosphatase (POLYPPE_no_1_rvs)
   polyphosphate (100-P) + 20 H2O → 20 oligophosphate (5-P)  (vacuole)
   Genes: PAS_chr1-4_0017

3538. Exopolyphosphatase (POLYPPX_no_1_fwd)
   oligophosphate (5-P) + 4 H2O → 5 Phosphate  (vacuole)
   Genes: PAS_chr2-1_0101

3539. ATP:oligophosphate phosphotransferase (OLIGOPK_no_1_rvs)
   oligophosphate (5-P) + 5 ADP → 5 Phosphate + 5 ATP  (vacuole)
   Genes: PAS_chr1-4_0017

3540. ATP:oligophosphate phosphotransferase (OLIGOPK_no_2_rvs)
   oligophosphate (5-P) + 5 ADP → 5 Phosphate + 5 ATP  (vacuole)
   Genes: PAS_chr2-2_0420

3541. ATP:oligophosphate phosphotransferase (OLIGOPK_no_3_rvs)
   oligophosphate (5-P) + 5 ADP → 5 Phosphate + 5 ATP  (vacuole)
   Genes: PAS_chr2-1_0668

3542. ATP:oligophosphate phosphotransferase (OLIGOPK_no_2_fwd)
   5 Phosphate + 5 ATP → oligophosphate (5-P) + 5 ADP  (vacuole)
   Genes: PAS_chr2-2_0420

3543. ATP:oligophosphate phosphotransferase (OLIGOPK_no_3_fwd)
   5 Phosphate + 5 ATP → oligophosphate (5-P) + 5 ADP  (vacuole)
   Genes: PAS_chr2-1_0668

3544. chitin deacetylase (CHTNDAe_no_1_fwd)
   H2O + Chitin (monomer) → Chitosan + Acetate  (extracellular)
   Genes: PAS_chr1-1_0103

3545. 4-Nitrophenyl phosphate phosphohydrolase (4NPHPP_no_1_fwd)
   H2O + 4-Nitrophenyl phosphate → H+ + Phosphate + 4-Nitrophenol  (cytoplasm)
   Genes: PAS_chr2-2_0034

3546. primary-amine oxidase (13DAMPPO_no_1_fwd)
   H2O + Oxygen + 1,3-Diaminopropane → Ammonium + H2O2 + 3-Aminopropanal  (cytoplasm)
   Genes: PAS_chr2-1_0307

3547. primary-amine oxidase (13DAMPPO_no_2_fwd)
   H2O + Oxygen + 1,3-Diaminopropane → Ammonium + H2O2 + 3-Aminopropanal  (cytoplasm)
   Genes: PAS_chr4_0621

3548. primary-amine oxidase (13DAMPPO_no_3_fwd)
   H2O + Oxygen + 1,3-Diaminopropane → Ammonium + H2O2 + 3-Aminopropanal  (cytoplasm)
   Genes: PAS_chr1-4_0441

3549. Asp-tRNA(Asn):L-glutamine amido-ligase (ADP-forming) (ASPTRNAQLm_no_1_fwd)
   H2O + ATP + L-Glutamine + L-Aspartyl-tRNA(Asn) → Phosphate + ADP + L-Glutamate + L-Asparaginyl-tRNA(Asn)  (mitochondrion)
   Genes: PAS_chr4_0705

3550. uroporphyrinogen decarboxylase (uroporphyrinogen I) (UPPDC2_no_1_fwd)
   4 H+ + Uroporphyrinogen I → 4 CO2 + Coproporphyrinogen I  (cytoplasm)
   Genes: PAS_chr3_0954

3551. primary-amine oxidase (PAOX_no_1_fwd)
   H2O + Oxygen + Cadaverine → Ammonium + H2O2 + 5-Aminopentanal  (cytoplasm)
   Genes: PAS_chr2-1_0307

3552. primary-amine oxidase (PAOX_no_2_fwd)
   H2O + Oxygen + Cadaverine → Ammonium + H2O2 + 5-Aminopentanal  (cytoplasm)
   Genes: PAS_chr4_0621

3553. primary-amine oxidase (PAOX_no_3_fwd)
   H2O + Oxygen + Cadaverine → Ammonium + H2O2 + 5-Aminopentanal  (cytoplasm)
   Genes: PAS_chr1-4_0441

3554. ATP:lipoate adenylyltransferase (LPTAYYLT_no_1_fwd)
   H+ + ATP + Lipoate → Diphosphate + Lipoyl-AMP  (cytoplasm)
   Genes: PAS_chr4_0691 Closed in the default model.

3555. lipoate protein ligase (LPPROTL_no_1_fwd)
   Lipoyl-AMP + Apoprotein → 2 H+ + AMP + Protein N6-(lipoyl)lysine  (cytoplasm)
   Genes: PAS_chr4_0691 Closed in the default model.

3556. initiation-specific alpha-1,6-mannosyltransferase (DOLPMT5_no_1_fwd)
   GDP-D-mannose + G10694 → GDP + H+ + (GlcNAc)2(Man)9(Asn)1  (Golgi)
   Genes: PAS_chr1-3_0251

3557. N-glycan contribution to mannan and chitin (Nglycmann)
   (GlcNAc)2(Man)9(Asn)1 → 9 Mannan + 2 Chitin (monomer)  (Golgi)

3558. Alternative oxidase (ALTOX_no_1_fwd)
   0.5 Oxygen + Ubiquinol-6 → H2O + Ubiquinone-6  (mitochondrion)
   Genes: PAS_chr3_0408

3559. fumarylacetoacetase (FUMAC_no_1_fwd)
   H2O + 4-Fumarylacetoacetate → H+ + Fumarate + Acetoacetate  (cytoplasm)
   Genes: PAS_chr1-1_0164

3560. nucleoside-triphosphatase (GTP) (NTP3_no_1_fwd)
   H2O + GTP → H+ + Phosphate + GDP  (cytoplasm)
   Genes: PAS_chr1-4_0015

3561. alpha,alpha-trehalase, extracellular (TREHe_no_1_fwd)
   H2O + Trehalose → 2 D-Glucose  (extracellular)
   Genes: PAS_chr4_0342

3562. phosphatidylserine decarboxylase, yeast-specific, vacuolar (PSERDv_PP_no_1_fwd)
   H+ + phosphatidylserine, yeast-specific → CO2 + phosphatidylethanolamine, yeast-specific  (vacuole)
   Genes: PAS_chr3_1127

3563. Aminobutyraldehyde dehydrogenase, mitochondrial (ABUTDm_no_1_fwd)
   H2O + NAD+ + 4-Aminobutanal → 2 H+ + NADH + 4-Aminobutanoate  (mitochondrion)
   Genes: PAS_chr2-1_0506

3564. Aminobutyraldehyde dehydrogenase, mitochondrial (ABUTDm_no_2_fwd)
   H2O + NAD+ + 4-Aminobutanal → 2 H+ + NADH + 4-Aminobutanoate  (mitochondrion)
   Genes: PAS_chr3_0987

3565. Aminobutyraldehyde dehydrogenase, mitochondrial (ABUTDm_no_3_fwd)
   H2O + NAD+ + 4-Aminobutanal → 2 H+ + NADH + 4-Aminobutanoate  (mitochondrion)
   Genes: PAS_chr4_0043

3566. Aminobutyraldehyde dehydrogenase, mitochondrial (ABUTDm_no_4_fwd)
   H2O + NAD+ + 4-Aminobutanal → 2 H+ + NADH + 4-Aminobutanoate  (mitochondrion)
   Genes: PAS_chr4_0470

3567. adenylate kinase, mitochondrial (ADK1m_no_1_fwd)
   ATP + AMP → 2 ADP  (mitochondrion)
   Genes: PAS_chr2-1_0111

3568. adenylate kinase, mitochondrial (ADK1m_no_1_rvs)
   2 ADP → ATP + AMP  (mitochondrion)
   Genes: PAS_chr2-1_0111

3569. adenylate cyclase (ADNCYC_no_1_fwd)
   ATP → Diphosphate + cAMP  (cytoplasm)
   Genes: PAS_chr1-4_0566

3570. 3',5'-cyclic-nucleotide phosphodiesterase (PDE1_no_1_fwd)
   H2O + cAMP → H+ + AMP  (cytoplasm)
   Genes: PAS_FragB_0008

3571. 3',5'-cyclic-nucleotide phosphodiesterase (PDE1_no_2_fwd)
   H2O + cAMP → H+ + AMP  (cytoplasm)
   Genes: PAS_chr1-4_0566

3572. adenylate cyclase (ADNCYC_no_2_fwd)
   ATP → Diphosphate + cAMP  (cytoplasm)
   Genes: PAS_chr4_0356

3573. aldehyde dehydrogenase (acetylaldehyde, NAD), mitochondrial (ALDD2xm_no_1_fwd)
   H2O + NAD+ + Acetaldehyde → 2 H+ + NADH + Acetate  (mitochondrion)
   Genes: PAS_chr2-1_0506

3574. aldehyde dehydrogenase (acetylaldehyde, NAD), mitochondrial (ALDD2xm_no_2_fwd)
   H2O + NAD+ + Acetaldehyde → 2 H+ + NADH + Acetate  (mitochondrion)
   Genes: PAS_chr3_0987

3575. aldehyde dehydrogenase (acetylaldehyde, NAD), mitochondrial (ALDD2xm_no_3_fwd)
   H2O + NAD+ + Acetaldehyde → 2 H+ + NADH + Acetate  (mitochondrion)
   Genes: PAS_chr4_0043

3576. aldehyde dehydrogenase (acetylaldehyde, NAD), mitochondrial (ALDD2xm_no_4_fwd)
   H2O + NAD+ + Acetaldehyde → 2 H+ + NADH + Acetate  (mitochondrion)
   Genes: PAS_chr4_0470

3577. amidase (AMID3_no_1_fwd)
   H2O + Indole-3-acetamide → Ammonium + Indole-3-acetate  (cytoplasm)
   Genes: PAS_chr3_0283

3578. Adenosine monophosphate deaminase (AMPDA_no_1_fwd)
   H2O + H+ + AMP → Ammonium + IMP  (cytoplasm)
   Genes: PAS_c121_0009

3579. Ap4A hydrolase, reversible (AP4AHr_no_1_rvs)
   2 H+ + 2 ADP → H2O + P1,P4-Bis(5'-adenosyl) tetraphosphate  (cytoplasm)
   Genes: PAS_chr2-1_0146

3580. Ap4A hydrolase, reversible (AP4AHr_no_1_fwd)
   H2O + P1,P4-Bis(5'-adenosyl) tetraphosphate → 2 H+ + 2 ADP  (cytoplasm)
   Genes: PAS_chr2-1_0146

3581. Arginyl-tRNA synthetase, mitochondrial (ARGTRSm_no_1_fwd)
   ATP + L-Arginine + tRNA(Arg) → Diphosphate + AMP + L-Arginyl-tRNA(Arg)  (mitochondrion)
   Genes: PAS_chr3_0166

3582. asparaginyl-tRNA synthetase, miotchondrial (ASNTRSm_no_1_fwd)
   ATP + L-Asparagine + tRNA(Asn) → Diphosphate + AMP + L-Asparaginyl-tRNA(Asn)  (mitochondrion)
   Genes: PAS_chr1-1_0392

3583. ATP adenylyltransferase (ATPATF1_no_1_fwd)
   H+ + ATP + ADP → Phosphate + P1,P4-Bis(5'-adenosyl) tetraphosphate  (cytoplasm)
   Genes: PAS_chr1-1_0323

3584. C-s24 sterol reductase, endoplamic reticular (C24STRer_no_1_fwd)
   H+ + NADPH + Ergosta-5,7,22,24,(28)-tetraen-3beta-ol → NADP + Ergosterol  (endoplasmic reticulum)
   Genes: PAS_chr4_0063

3585. C-s24 sterol reductase, endoplamic reticular (C24STRer_no_2_fwd)
   H+ + NADPH + Ergosta-5,7,22,24,(28)-tetraen-3beta-ol → NADP + Ergosterol  (endoplasmic reticulum)
   Genes: PAS_chr4_0737

3586. catalase (CATp_no_1_fwd)
   2 H2O2 → Oxygen + 2 H2O  (peroxisome)
   Genes: PAS_chr2-2_0131

3587. Cytosine deaminase (CSND_no_1_fwd)
   H2O + H+ + Cytosine → Ammonium + Uracil  (cytoplasm)
   Genes: PAS_chr2-1_0047

3588. cytidylate kinase (CMP) (CYTK1_no_1_fwd)
   ATP + CMP → ADP + CDP  (cytoplasm)
   Genes: PAS_chr2-1_0543

3589. diacylglycerol pyrophosphate phosphatase, yeast-specific (DAGPYPer_PP_no_1_fwd)
   H2O + Phosphatidate, yeast-specific → Phosphate + 1,2-Diacylglycerol, yeast-specific  (endoplasmic reticulum)
   Genes: PAS_chr3_0072

3590. diacylglycerol pyrophosphate phosphatase, yeast-specific (DAGPYPer_PP_no_2_fwd)
   H2O + Phosphatidate, yeast-specific → Phosphate + 1,2-Diacylglycerol, yeast-specific  (endoplasmic reticulum)
   Genes: PAS_chr3_0512

3591. dihydroneopterin aldolase (DHNPAm_no_1_fwd)
   Dihydroneopterin → 2-Amino-4-hydroxy-6-hydroxymethyl-7,8-dihydropteridine + Glycolaldehyde  (mitochondrion)
   Genes: PAS_chr2-2_0302

3592. dihydropteroate synthase, mitochondrial (DHPSm_no_1_fwd)
   2-Amino-4-hydroxy-6-hydroxymethyl-7,8-dihydropteridine + 4-Aminobenzoate → H2O + Dihydropteroate  (mitochondrion)
   Genes: PAS_chr2-2_0302

3593. 2-amino-4-hydroxy-6-hydroxymethyldihydropteridine diphosphokinase, mitochondrial (HPPKm_no_1_fwd)
   ATP + 2-Amino-4-hydroxy-6-hydroxymethyl-7,8-dihydropteridine → H+ + AMP + 2-Amino-4-hydroxy-6-hydroxymethyl-7,8-dihydropteridine diphosphate  (mitochondrion)
   Genes: PAS_chr2-2_0302

3594. dihydropteroate synthase, mitochondrial (FOLD3m_no_1_fwd)
   2-Amino-4-hydroxy-6-hydroxymethyl-7,8-dihydropteridine diphosphate + 4-Aminobenzoate → Diphosphate + Dihydropteroate  (mitochondrion)
   Genes: PAS_chr2-2_0302

3595. fatty-acid--CoA ligase (octadecenoate) (FACOAL181_no_1_fwd)
   ATP + CoA + octadecenoate → Diphosphate + AMP + Octadecenoyl-CoA  (cytoplasm)
   Genes: PAS_chr2-1_0785

3596. fatty-acid--CoA ligase (octadecenoate) (FACOAL181_no_2_fwd)
   ATP + CoA + octadecenoate → Diphosphate + AMP + Octadecenoyl-CoA  (cytoplasm)
   Genes: PAS_chr4_0352

3597. fatty-acid--CoA ligase (octadecenoate) (FACOAL181_no_3_fwd)
   ATP + CoA + octadecenoate → Diphosphate + AMP + Octadecenoyl-CoA  (cytoplasm)
   Genes: PAS_chr1-4_0080

3598. fatty-acid--CoA ligase (octadecynoate) (FACOAL182_no_1_fwd)
   ATP + CoA + octadecadienoate → Diphosphate + AMP + Octadecynoyl-CoA  (cytoplasm)
   Genes: PAS_chr2-1_0785

3599. fatty-acid--CoA ligase (octadecynoate) (FACOAL182_no_2_fwd)
   ATP + CoA + octadecadienoate → Diphosphate + AMP + Octadecynoyl-CoA  (cytoplasm)
   Genes: PAS_chr4_0352

3600. fatty-acid--CoA ligase (octadecynoate) (FACOAL182_no_3_fwd)
   ATP + CoA + octadecadienoate → Diphosphate + AMP + Octadecynoyl-CoA  (cytoplasm)
   Genes: PAS_chr1-4_0080

3601. 5-formethyltetrahydrofolate cyclo-ligase (FTHFCL_no_1_fwd)
   ATP + 5-Formyltetrahydrofolate → Phosphate + ADP + 5,10-Methenyltetrahydrofolate  (cytoplasm)
   Genes: PAS_chr4_0247

3602. guanylate kinase (GMP:ATP) (GK1_no_1_rvs)
   ADP + GDP → ATP + GMP  (cytoplasm)
   Genes: PAS_chr2-2_0219

3603. GTP cyclohydrolase II (GTPCII_no_1_fwd)
   3 H2O + GTP → Diphosphate + 2 H+ + Formate + 2,5-Diamino-6-hydroxy-4-(5'-phosphoribosylamino)-pyrimidine  (cytoplasm)
   Genes: PAS_chr2-1_0736

3604. 2,5-diamino-6-ribosylamino-4(3H)-pyrimidinone 5'-phosphate reductase (nadph) (DROPPRy_no_1_fwd)
   H+ + NADPH + 2,5-Diamino-6-hydroxy-4-(5'-phosphoribosylamino)-pyrimidine → NADP + 2,5-diamino-6-ribitylamino-4(3H)-pyrimidinone 5'-phosphate  (cytoplasm)
   Genes: PAS_chr3_0156

3605. 2,5-diamino-6-ribitylamino-4(3H)-pyrimidinone 5'-phosphate deaminase (DRTPPD_no_1_fwd)
   H2O + H+ + 2,5-diamino-6-ribitylamino-4(3H)-pyrimidinone 5'-phosphate → Ammonium + 5-Amino-6-(5'-phosphoribitylamino)uracil  (cytoplasm)
   Genes: PAS_chr1-3_0239

3606. 5-amino-6-(5-phosphoribosylamino)uracil reductase (APRAUR_no_1_fwd)
   NADP + 5-Amino-6-(5'-phosphoribitylamino)uracil → H+ + NADPH + 5-Amino-6-(5'-phosphoribosylamino)uracil  (cytoplasm)
   Genes: PAS_chr3_0156

3607. pyrimidine phosphatase (PMDPHT_no_1_fwd)
   H2O + 5-Amino-6-(5'-phosphoribitylamino)uracil → Phosphate + 4-(1-D-Ribitylamino)-5-aminouracil  (cytoplasm)
   Genes: PAS_chr4_0137

3608. GTP diphosphohydrolase (GTPH1_no_1_fwd)
   2 H2O + GTP → 2 H+ + 2 Phosphate + GMP  (cytoplasm)
   Genes: PAS_chr1-1_0063

3609. GTP diphosphohydrolase (GTPH1_no_2_fwd)
   2 H2O + GTP → 2 H+ + 2 Phosphate + GMP  (cytoplasm)
   Genes: PAS_chr3_1255

3610. hydroxyethylthiazole kinase (HETZK_no_1_fwd)
   ATP + 4-Methyl-5-(2-hydroxyethyl)-thiazole → H+ + ADP + 4-Methyl-5-(2-phosphoethyl)-thiazole  (cytoplasm)
   Genes: PAS_chr3_0648

3611. hydroxyethylthiazole kinase (HETZK_no_2_fwd)
   ATP + 4-Methyl-5-(2-hydroxyethyl)-thiazole → H+ + ADP + 4-Methyl-5-(2-phosphoethyl)-thiazole  (cytoplasm)
   Genes: PAS_chr3_0843

3612. histidyl-tRNA synthetase, mitochondrial (HISTRSm_no_1_fwd)
   ATP + L-Histidine + tRNA(His) → Diphosphate + AMP + L-Histidyl-tRNA(His)  (mitochondrion)
   Genes: PAS_chr1-3_0244

3613. L-hydroxyproline reductase (NAD) (HPROa_no_1_fwd)
   2 H+ + NADH + L-1-Pyrroline-3-hydroxy-5-carboxylate → NAD+ + trans-4-Hydroxy-L-proline  (cytoplasm)
   Genes: PAS_chr4_0398

3614. lanosterol synthase (LNSTLS_no_1_fwd)
   (S)-2,3-Epoxysqualene → Lanosterol  (cytoplasm)
   Genes: PAS_chr2-1_0391

3615. Lysyl-tRNA synthetase, mitochondrial (LYSTRSm_no_1_fwd)
   ATP + L-Lysine + tRNA(Lys) → Diphosphate + AMP + L-Lysine-tRNA (Lys)  (mitochondrion)
   Genes: PAS_chr1-1_0047

3616. NAD kinase (NADK_no_1_fwd)
   ATP + NAD+ → H+ + ADP + NADP  (cytoplasm)
   Genes: PAS_chr4_0912

3617. NAD kinase (NADK_no_2_fwd)
   ATP + NAD+ → H+ + ADP + NADP  (cytoplasm)
   Genes: PAS_chr1-4_0124

3618. NAD kinase, mitochondrial (NADKm_no_1_fwd)
   ATP + NAD+ → H+ + ADP + NADP  (mitochondrion)
   Genes: PAS_chr1-4_0124

3619. NAD kinase, mitochondrial (NADKm_no_2_fwd)
   ATP + NAD+ → H+ + ADP + NADP  (mitochondrion)
   Genes: PAS_chr4_0912

3620. nucleoside-diphosphatase (GDP) (NDP3_no_1_fwd)
   H2O + GDP → H+ + Phosphate + GMP  (cytoplasm)
   Genes: PAS_chr1-1_0063

3621. nucleoside-diphosphatase (GDP) (NDP3_no_2_fwd)
   H2O + GDP → H+ + Phosphate + GMP  (cytoplasm)
   Genes: PAS_chr2-2_0017

3622. nucleoside-diphosphate kinase (ATP:GDP) (NDPK1_no_1_fwd)
   ATP + GDP → ADP + GTP  (cytoplasm)
   Genes: PAS_chr2-2_0059

3623. nucleoside-diphosphate kinase (ATP:GDP) (NDPK1_no_1_rvs)
   ADP + GTP → ATP + GDP  (cytoplasm)
   Genes: PAS_chr2-2_0059

3624. nucleoside-diphosphate kinase (ATP:GDP) (NDPK1_no_2_fwd)
   ATP + GDP → ADP + GTP  (cytoplasm)
   Genes: PAS_chr2-1_0769

3625. nucleoside-diphosphate kinase (ATP:GDP) (NDPK1_no_2_rvs)
   ADP + GTP → ATP + GDP  (cytoplasm)
   Genes: PAS_chr2-1_0769

3626. nucleoside-diphosphate kinase (ATP:UDP) (NDPK2_no_1_fwd)
   ATP + UDP → ADP + UTP  (cytoplasm)
   Genes: PAS_chr2-2_0059

3627. 5'-nucleotidase (CMP) (NTD4_no_1_fwd)
   H2O + CMP → Phosphate + Cytidine  (cytoplasm)
   Genes: PAS_chr1-3_0130

3628. cytidine kinase (ATP) (CYTDK1_no_1_fwd)
   ATP + Cytidine → H+ + ADP + CMP  (cytoplasm)
   Genes: PAS_chr2-1_0770

3629. cytidine deaminase (CYTD_no_1_fwd)
   H2O + H+ + Cytidine → Ammonium + Uridine  (cytoplasm)
   Genes: PAS_chr3_0726

3630. cytidine kinase (GTP) (CYTDK2_no_1_fwd)
   GTP + Cytidine → H+ + GDP + CMP  (cytoplasm)
   Genes: PAS_chr2-1_0770

3631. nitrilase (NTRLASE_no_1_fwd)
   2 H2O + Indole-3-acetonitrile → Ammonium + Indole-3-acetate  (cytoplasm)
   Genes: PAS_chr2-1_0037

3632. nitrilase (NTRLASE_no_2_fwd)
   2 H2O + Indole-3-acetonitrile → Ammonium + Indole-3-acetate  (cytoplasm)
   Genes: PAS_chr2-2_0070

3633. nitrilase (NTRLASE_no_3_fwd)
   2 H2O + Indole-3-acetonitrile → Ammonium + Indole-3-acetate  (cytoplasm)
   Genes: PAS_chr3_0743

3634. phenylalanyl-tRNA synthetase, mitochondrial (PHETRSm_no_1_fwd)
   ATP + L-Phenylalanine + tRNA(Phe) → Diphosphate + AMP + L-Phenylalanyl-tRNA(Phe)  (mitochondrion)
   Genes: PAS_chr1-4_0558

3635. inorganic diphosphatase (PPA_no_1_fwd)
   H2O + Diphosphate → H+ + 2 Phosphate  (cytoplasm)
   Genes: PAS_chr1-3_0028

3636. inorganic diphosphatase (PPA_no_2_fwd)
   H2O + Diphosphate → H+ + 2 Phosphate  (cytoplasm)
   Genes: PAS_chr1-3_0070

3637. inorganic diphosphatase (PPA_no_3_fwd)
   H2O + Diphosphate → H+ + 2 Phosphate  (cytoplasm)
   Genes: PAS_chr2-1_0101

3638. inorganic diphosphatase (PPAm_no_1_fwd)
   H2O + Diphosphate → H+ + 2 Phosphate  (mitochondrion)
   Genes: PAS_chr1-3_0070

3639. porphobilinogen synthase (PPBNGS_no_1_fwd)
   2 5-Aminolevulinate → 2 H2O + H+ + Porphobilinogen  (cytoplasm)
   Genes: PAS_chr4_0418

3640. hydroxymethylbilane synthase (HMBS_no_1_fwd)
   H2O + 4 Porphobilinogen → 4 Ammonium + Hydroxymethylbilane  (cytoplasm)
   Genes: PAS_chr1-4_0303